Polyketide sugar unit biosynthesis in an organism or community that the file does not name
Subsystem of Oliveira2022 - GSM Model of the Xylella fastidiosa’s_iMS508 (dfasasfa/Xyllela-ecModel-from-GECKO), a genome-scale metabolic model of an organism or community that the file does not name. It holds 4 reactions and 4 genes.

- dTTP + D-Glucose 1-phosphate ⇌ Diphosphate + dTDP-glucose in the cytoplasm. dTTP+D-Glucose1-phosphate<=>Diphosphate+dTDP-glucose (EC 2.7.7.24), encoded by B9J09_RS01150. KEGG R02328.
- dTDP-glucose → dTDP-4-oxo-6-deoxy-D-glucose + H2O in the cytoplasm. dTDP-glucose=>dTDP-4-oxo-6-deoxy-D-glucose+H2O (EC 4.2.1.46), encoded by B9J09_RS01145. KEGG R06513.
- dTDP-4-oxo-6-deoxy-D-glucose → dTDP-4-dehydro-beta-L-rhamnose in the cytoplasm. dTDP-4-oxo-6-deoxy-D-glucose=>dTDP-4-dehydro-beta-L-rhamnose (EC 5.1.3.13), encoded by B9J09_RS01155. KEGG R06514.
- dTDP-4-dehydro-beta-L-rhamnose + NADPH + H+ → NADP+ + dTDP-L-rhamnose in the cytoplasm. dTDP-4-dehydro-beta-L-rhamnose+NADPH+H+=>dTDP-L-rhamnose+NADP+ (EC 1.1.1.133), encoded by B9J09_RS01160. KEGG R02777.

Genes: B9J09_RS01160, B9J09_RS01145, B9J09_RS01150, B9J09_RS01155